One subsystem of AGORA2 Bradyrhizobium japonicum USDA 6, a genome-scale metabolic model of Bradyrhizobium japonicum USDA 6, version 2.01: 30 reactions and 11 genes.

1. 3-deoxy-D-manno-octulosonic-acid 8-phosphate synthease, reversible, EC 2.5.1.55
   D-Arabinose 5-phosphate + H2O + Phosphoenolpyruvate <=> 3-Deoxy-D-manno-octulosonate 8-phosphate + phosphate  (cytosol)
   Genes: g.23376.CDS.5256

2. 3-Deoxy-D-manno-octulosonate synthase, EC 4.1.2.23
   D-Arabinose + Pyruvate => 3-Deoxy-D-manno-2-octulosonate  (cytosol)

3. 3-deoxy-manno-octulosonate cytidylyltransferase, EC 2.7.7.38
   CTP + 3-Deoxy-D-manno-2-octulosonate => CMP-3-deoxy-D-manno-octulosonate + Diphosphate  (cytosol)
   Genes: g.23376.CDS.8421 or g.23376.CDS.4406

4. 3-deoxy-D-manno-octulosonic acid transferase, EC 2.4.99.13
   CMP-3-deoxy-D-manno-octulosonate + KDO-lipid IV(A) <=> CMP + H+ + KDO(2)-lipid IV(A)  (cytosol)

5. Endotoxin Synthesis (lauroyl transferase), EC 2.3.1.-
   Dodecanoyl-ACP (n-C12:0ACP) + KDO(2)-lipid IV(A) => acyl carrier protein + KDO(2)-lipid IV(A) with laurate  (cytosol)
   Genes: g.23376.CDS.6567

6. Endotoxin Synthesis (myristoyl transferase), EC 2.3.1.-
   KDO(2)-lipid IV(A) with laurate + Myristoyl-ACP (n-C14:0ACP) => acyl carrier protein + KDO(2)-lipid (A)  (cytosol)

7. heptosyltransferase I (LPS core synthesis), EC 2.4.1.-
   ADP-L-glycero-D-manno-heptose + KDO(2)-lipid (A) => ADP + H+ + heptosyl-kdo2-lipidA  (cytosol)

8. heptosyltransferase II (LPS core synthesis), EC 2.4.1.-
   ADP-L-glycero-D-manno-heptose + heptosyl-kdo2-lipidA => ADP + H+ + heptosyl-heptosyl-kdo2-lipidA  (cytosol)
   Genes: g.23376.CDS.3657

9. LPS heptose kinase I (LPS core synthesis), EC 2.7.1.166
   ATP + heptosyl-heptosyl-kdo2-lipidA => ADP + H+ + phospho-heptosyl-heptosyl-kdo2-lipidA  (cytosol)

10. heptosyltransferase III (LPS core synthesis), EC 2.4.1.-
   ADP-L-glycero-D-manno-heptose + phospho-heptosyl-heptosyl-kdo2-lipidA => ADP + H+ + heptosyl-phospho-heptosyl-heptosyl-kdo2-lipidA  (cytosol)

11. LPS heptose kinase II (LPS core synthesis), EC 2.7.1.167
   ATP + heptosyl-phospho-heptosyl-heptosyl-kdo2-lipidA => ADP + H+ + phospho-heptosyl-phospho-heptosyl-heptosyl-kdo2-lipidA  (cytosol)

12. 3-deoxy-D-manno-octulosonic acid transferase III (LPS core biosynthesis), EC 2.4.99.12
   CMP-3-deoxy-D-manno-octulosonate + phospho-heptosyl-phospho-heptosyl-heptosyl-kdo2-lipidA => CMP + H+ + kdo-phospho-heptosyl-phospho-heptosyl-heptosyl-kdo2-lipidA  (cytosol)

13. rhamnosyltransferase I (LPS core biosynthesis), EC 2.4.1.-
   dTDP-L-rhamnose + kdo-phospho-heptosyl-phospho-heptosyl-heptosyl-kdo2-lipidA => dTDP + H+ + inner core oligosaccharide lipid A (E coli)  (cytosol)

14. glucosyltransferase I (LPS core synthesis), EC 2.4.1.-
   inner core oligosaccharide lipid A (E coli) + UDPglucose => glucosyl-inner core oligosaccharide lipid A + H+ + UDP  (cytosol)

15. galactosyltransferase I (LPS core synthesis), EC 2.4.1.-
   glucosyl-inner core oligosaccharide lipid A + UDPglucose => galactosyl-glucosyl-inner core oligosaccharide lipid A + H+ + UDP  (cytosol)

16. glucosyltransferase II (LPS core synthesis), EC 2.4.1.-
   galactosyl-glucosyl-inner core oligosaccharide lipid A + UDPglucose => glucosyl-galactosyl-glucosyl-inner core oligosaccharide lipid A + H+ + UDP  (cytosol)

17. glucosyltransferase III (LPS core synthesis), EC 2.4.1.-
   glucosyl-galactosyl-glucosyl-inner core oligosaccharide lipid A + UDPglucose => glucosyl-glucosyl-galactosyl-glucosyl-inner core oligosaccharide lipid A + H+ + UDP  (cytosol)

18. heptosyltransferase IV (LPS core synthesis), EC 2.4.1.56
   ADP-L-glycero-D-manno-heptose + glucosyl-glucosyl-galactosyl-glucosyl-inner core oligosaccharide lipid A => ADP + core oligosaccharide lipid A + H+  (cytosol)

19. 3-deoxy-D-manno-octulosonic acid transferase, EC 2.4.99.12
   CMP-3-deoxy-D-manno-octulosonate + 2,3,23-Tetrakis(beta-hydroxymyristoyl)-D-glucosaminyl-1,6-beta-D-glucosamine 1,4-bisphosphate => CMP + H+ + KDO-lipid IV(A)  (cytosol)

20. sedoheptulose 7-phosphate isomerase (reversible), EC 5.3.1.-
   Sedoheptulose 7-phosphate <=> D-Glycero-D-manno-heptose 7-phosphate  (cytosol)

21. D-glycero-D-manno-heptose 7-phosphate kinase, EC 2.7.1.167, 2.7.7.70
   ATP + D-Glycero-D-manno-heptose 7-phosphate => ADP + D-Glycero-D-manno-heptose 1,7-bisphosphate + H+  (cytosol)

22. D-glycero-D-manno-heptose 1,7-bisphosphate phosphatase, EC 3.1.3.82, 3.1.3.83
   D-Glycero-D-manno-heptose 1,7-bisphosphate + H2O => D-Glycero-D-manno-heptose 1-phosphate + phosphate  (cytosol)
   Genes: g.23376.CDS.3135

23. D-glycero-D-manno-hepose 1-phosphate adenyltransferase, EC 2.7.1.167, 2.7.7.70
   ATP + D-Glycero-D-manno-heptose 1-phosphate + H+ => ADP-D-glycero-D-manno-heptose + Diphosphate  (cytosol)

24. ADP-D-glycero-D-manno-heptose epimerase, EC 5.1.3.20
   ADP-D-glycero-D-manno-heptose => ADP-L-glycero-D-manno-heptose  (cytosol)
   Genes: g.23376.CDS.3283

25. dTDP-4-dehydrorhamnose reductase, reversible, EC 1.1.1.133
   dTDP-4-dehydro-6-deoxy-L-mannose(2-) + H+ + NADPH <=> dTDP-L-rhamnose + NADP+  (cytosol)

26. UDP-3-O-acetylglucosamine deacetylase, EC 3.5.1.108
   H2O + UDP-3-O-(3-hydroxytetradecanoyl)-N-acetylglucosamine => Acetate + UDP-3-O-(3-hydroxytetradecanoyl)-D-glucosamine  (cytosol)
   Genes: g.23376.CDS.2258

27. UDP-3-O-(3-hydroxymyristoyl)glucosamine acyltransferase, EC 2.3.1.191
   (R)-3-Hydroxytetradecanoyl-[acyl-carrier protein] + UDP-3-O-(3-hydroxytetradecanoyl)-D-glucosamine => acyl carrier protein + H+ + UDP-2,3-bis(3-hydroxytetradecanoyl)glucosamine  (cytosol)
   Genes: g.23376.CDS.4106

28. Lipid A disaccaride synthase, EC 2.4.1.182
   2,3-Bis(3-hydroxytetradecanoyl)-beta-D-glucosaminyl 1-phosphate + UDP-2,3-bis(3-hydroxytetradecanoyl)glucosamine => H+ + Lipid A Disaccharide + UDP  (cytosol)
   Genes: g.23376.CDS.4838

29. Tetraacyldisaccharide 4kinase, EC 2.7.1.130
   ATP + Lipid A Disaccharide => ADP + H+ + 2,3,23-Tetrakis(beta-hydroxymyristoyl)-D-glucosaminyl-1,6-beta-D-glucosamine 1,4-bisphosphate  (cytosol)
   Genes: g.23376.CDS.1596

30. UDP-sugar hydrolase, EC 3.6.1.45
   H2O + UDP-2,3-bis(3-hydroxytetradecanoyl)glucosamine => 2 H+ + 2,3-Bis(3-hydroxytetradecanoyl)-beta-D-glucosaminyl 1-phosphate + UMP  (cytosol)

Subsystem: Lipopolysaccharide biosynthesis